AGORA2 Escherichia coli B185: Aminobenzoate degradation
Organism: Escherichia coli B185
6 reactions and 7 genes.

1. 4 hydroxybenzoate carboxy lyase phenol forming
   4-hydroxybenzoate + H+ ⇌ CO2 + Phenol  (cytosol)
   Genes: ECDG_RS02200

2. 4-Nitrophenyl phosphate phosphohydrolase, EC 3.1.3.1, 3.1.3.2, 3.1.3.41
   4-nitrophenyl phosphate(2-) + H2O → H+ + phosphate + 4-Hydroxynitrobenzene, p-Nitrophenol  (cytosol)
   Genes: (ECDG_RS21885 or WP_001307623.1) or WP_000114270.1

3. ATP:anthranilate N-adenylyltransferase
   anthranilate + ATP ⇌ N-Adenylylanthranilate + Diphosphate  (cytosol)
   Genes: ECDG_RS00270

4. 4-aminobenzoate,NADPH:oxygen oxidoreductase (1-hydroxylating, decarboxylating)
   4-Aminobenzoate + 2 H+ + NADPH + O2 → 4-Aminophenol + CO2 + H2O + NADP+  (cytosol)
   Genes: ECDG_RS01445

5. 4-aminobenzoate,NADH:oxygen oxidoreductase (1-hydroxylating, decarboxylating)
   4-Aminobenzoate + 2 H+ + NADH + O2 → 4-Aminophenol + CO2 + H2O + NAD+  (cytosol)
   Genes: ECDG_RS01445

6. Acylamide aminohydrolase, EC 3.5.1.4
   Benzamide + H2O → benzoate + Ammonium  (cytosol)
   Genes: ECDG_RS22530